glucose and glucose-1-phosphate degradation in an organism or community that the file does not name
Subsystem of filtered-Reactions.tbl (DriesClose/Validation-PaRMMoSaHN), a genome-scale metabolic model of an organism or community that the file does not name. It holds 3 reactions and 1 gene.

- D-Glucose + ATP → H+ + ADP + D-glucose-6-phosphate in the cytosol. ATP:D-glucose 6-phosphotransferase (EC 2.7.1.1, 2.7.1.2), encoded by MAHDIM_11645.
- beta-D-Glucose + ATP → H+ + ADP + beta-D-Glucose 6-phosphate in the cytosol. ATP:beta-D-glucose 6-phosphotransferase (EC 2.7.1.1, 2.7.1.2), encoded by MAHDIM_11645.
- ATP + ALPHA-D-GLUCOSE → H+ + ADP + 6-O-phosphonato-alpha-D-glucopyranose in the cytosol. ATP:alpha-D-glucose 6-phosphotransferase (EC 2.7.1.1, 2.7.1.2), encoded by MAHDIM_11645.